AGORA 1.03 Parasutterella excrementihominis YIT 11859: Arginine and proline metabolism
Organism: Parasutterella excrementihominis YIT 11859
20 reactions and 17 genes.

reaction | equation | compartment | EC | gene rule | PMID
1-Pyrroline-4-hydroxy-2-carboxylate aminohydrolase (decyclizing) | 1-Pyrroline-4-hydroxy-2-carboxylate + H2O + H+ <=> 2,5-Dioxopentanoate + Ammonium | cytosol | - | g.3277.peg.1508 | -
5-deoxyadenosine nuclosidase | 5-Deoxyadenosine + H2O => 5-deoxyribose + Adenine | cytosol | - | - | -
N-acetylornithine carbamoyltransferase | N(2)-acetyl-L-ornithine + Carbamoyl phosphate => N-Acetyl-L-citrulline + phosphate | cytosol | - | 762966.3.peg.2048 or 762966.3.peg.214 | -
acetylornithine transaminase | N(2)-acetyl-L-ornithine + 2-Oxoglutarate <=> 2-acetamido-5-oxopentanoate + L-glutamate(1-) | cytosol | 2.6.1.11 | 762966.3.peg.2047 | -
glutamate 5-kinase | ATP + L-glutamate(1-) => ADP + L-Glutamate 5-phosphate | cytosol | 2.7.2.11 | 762966.3.peg.1471 | -
Glutamate-5-semialdehyde dehydrogenase, reversible | L-Glutamate 5-phosphate + H+ + NADPH <=> L-Glutamate 5-semialdehyde + NADP+ + phosphate | cytosol | - | 762966.3.peg.1624 | -
ornithine transacetylase | N(2)-acetyl-L-ornithine + L-glutamate(1-) <=> N-acetyl-L-glutamate(2-) + Ornithine | cytosol | 2.3.1.35 | 762966.3.peg.2139 or 762966.3.peg.2404 | -
acetylglutamate kinase | N-acetyl-L-glutamate(2-) + ATP => N-acetyl-L-gamma-glutamyl phosphate(3-) + ADP | cytosol | 2.7.2.8 | 762966.3.peg.302 | -
putative succinylornthine synthesis (hypothetical reaction) | Ornithine + Succinate => H2O + N2-Succinyl-L-ornithine | cytosol | - | - | -
N-succinyl-L-ornithine transcarbamylase | Carbamoyl phosphate + N2-Succinyl-L-ornithine => phosphate + N-succinyl-L-citrulline | cytosol | - | - | -
N-succinyl-L-citrulline desuccinylase (spontaneous) | H2O + N-succinyl-L-citrulline => L-citrulline + H+ + Succinate | cytosol | - | - | -
agmatinase | agmatinium(2+) + H2O => Putrescine + Urea | cytosol | 3.5.3.11 | g.3277.peg.2481 | -
L-Erythro-4-Hydroxyglutamate:2-Oxoglutarate Aminotransferase | 2-Oxoglutarate + erythro-4-hydroxy-L-glutamate(1-) => 4-hydroxy-2-oxoglutarate(2-) + L-glutamate(1-) | cytosol | 2.6.1.23 | g.3277.peg.417 | -
gamma-glutamyl-gamma aminobutyric acid dehydrogenase | gamma-glutamyl-gamma-butyraldehyde + H2O + NADP+ <=> gamma-glutamyl-gamma aminobutyric acid + 2 H+ + NADPH | cytosol | 1.2.1.- | g.3277.peg.1882 | -
Gamma-glutamyl-gamma aminobutyric acid dehydrogenase, NAD | gamma-glutamyl-gamma-butyraldehyde + H2O + NAD+ <=> gamma-glutamyl-gamma aminobutyric acid + 2 H+ + NADH | cytosol | - | g.3277.peg.1882 | -
methylthioadenosine nucleosidase | 5-Methylthioadenosine + H2O => 5-Methylthio-D-ribose + Adenine | cytosol | 3.2.2.16, 3.2.2.9 | g.3277.peg.1661 and g.3277.peg.1661 | -
5-Methylthioadenosine Phosphorylase | 5-Methylthioadenosine + phosphate => 5-Methylthio-5-deoxy-D-ribose 1-phosphate + Adenine | cytosol | 2.4.2.28 | g.3277.peg.609 | -
5-Methylthioribose-1-Phosphate Isomerase | 5-Methylthio-5-deoxy-D-ribose 1-phosphate <=> 5-Methylthio-5-deoxy-D-ribulose 1-phosphate | cytosol | 5.3.1.23 | g.3277.peg.1798 | -
L-ProlineNADP+ 5-oxidoreductase | NADP+ + L-proline <=> 1-Pyrroline-5-carboxylate + 2 H+ + NADPH | cytosol | - | 762966.3.peg.722 | -
L-ProlineNAD+ 5-Oxidoreductase | NAD+ + L-proline => 1-Pyrroline-5-carboxylate + 2 H+ + NADH | cytosol | 1.5.1.2, 1.5.99.8 | g.3277.peg.2041 | -